One subsystem of Path2Models BMID000000141937, a genome-scale metabolic model of Campylobacter curvus (strain 525.92): 1 reaction and 1 gene.
The model assigns no subsystems; reactions are grouped by the KEGG pathway of their KEGG reaction, so a group may be only a fragment of its pathway. Arrows are two-way because the pipeline did not curate directions.

reaction | equation | compartment | EC | gene rule | PMID
R08105 | H(+) + NADH(2-) + 4-Fluorocatechol <=> 4-Fluorocyclohexadiene-cis,cis-1,2-diol + NAD(+) | intracellular | 1.3.1.- | CCV52592_1538 | -

Subsystem: Fluorobenzoate degradation